Cardiolipin Biosynthesis CL(16:0/18:4(6Z,9Z,12Z,15Z)/18:0/16:1(9Z)) (SMP0281059)

Organism: Mus musculus
Category: Metabolite Pathway / Metabolic

Description
Cardiolipin (CL) is an important component of the inner mitochondrial membrane where it constitutes about 20% of the total lipid composition. It is essential for the optimal function of numerous enzymes that are involved in mitochondrial energy metabolism (Wikipedia). Cardiolipin biosynthesis occurs mainly in the mitochondria, but there also exists an alternative synthesis route for CDP-diacylglycerol that takes place in the endoplasmic reticulum. This second route may supplement this pathway. All membrane-localized enzymes are coloured dark green in the image. First, dihydroxyacetone phosphate (or glycerone phosphate) from glycolysis is used by the cytosolic enzyme glycerol-3-phosphate dehydrogenase [NAD(+)] to synthesize sn-glycerol 3-phosphate. Second, the mitochondrial outer membrane enzyme glycerol-3-phosphate acyltransferase esterifies an acyl-group to the sn-1 position of sn-glycerol 3-phosphate to form 1-acyl-sn-glycerol 3-phosphate (lysophosphatidic acid or LPA). Third, the enzyme 1-acyl-sn-glycerol-3-phosphate acyltransferase converts LPA into phosphatidic acid (PA or 1,2-diacyl-sn-glycerol 3-phosphate) by esterifying an acyl-group to the sn-2 position of the glycerol backbone. PA is then transferred to the inner mitochondrial membrane to continue cardiolipin synthesis. Fourth, magnesium-dependent phosphatidate cytidylyltransferase catalyzes the conversion of PA into CDP-diacylglycerol. Fifth, CDP-diacylglycerol--glycerol-3-phosphate 3-phosphatidyltransferase synthesizes phosphatidylglycerophosphate (PGP). Sixth, phosphatidylglycerophosphatase and protein-tyrosine phosphatase dephosphorylates PGP to form phosphatidylglycerol (PG). Last, cardiolipin synthase catalyzes the synthesis of cardiolipin by transferring a phosphatidyl group from a second CDP-diacylglycerol to PG. It requires a divalent metal cation cofactor.

Reactions among these elements
1. Dihydroxyacetone phosphate + NADH => Glycerol 3-phosphate + NAD; enzyme: Glycerol-3-phosphate dehydrogenase [NAD(+)], cytoplasmic (Gpd1)
2. LysoPA(16:0/0:0) + Stearidonoyl-CoA => Coenzyme A + PA(16:0/18:4(6Z,9Z,12Z,15Z)); enzyme: 1-Acyl-sn-glycerol-3-phosphate acyltransferase epsilon

Proteins
Glycerol-3-phosphate dehydrogenase [NAD(+)], cytoplasmic (Gpd1, P13707); Glycerol-3-phosphate dehydrogenase [NAD(+)], cytoplasmic (Gpd1, Q5DTS5); 1-Acyl-sn-glycerol-3-phosphate acyltransferase epsilon (Agpat5, Q9D1E8); 1-acyl-sn-glycerol-3-phosphate acyltransferase epsilon (Agpat5, Q8CGN6); Phosphatidate cytidylyltransferase 2 (Cds2, Q99L43); Phosphatidate cytidylyltransferase 2 (Cds2, Q6NSU1); CDP-diacylglycerol--glycerol-3-phosphate 3-phosphatidyltransferase, mitochondrial (Pgs1, Q8BHF7); CDP-diacylglycerol--glycerol-3-phosphate 3-phosphatidyltransferase, mitochondrial (Pgs1, Q8R4R7); Phosphatidylglycerophosphatase and protein-tyrosine phosphatase 1 (Ptpmt1, Q66GT5); Phosphatidylglycerophosphatase and protein-tyrosine phosphatase 1 (Ptpmt1, Q9D622); Glycerol-3-phosphate acyltransferase; Cardiolipin synthase

Genes in the diagram
Gpam, Crls1

Metabolites
CDP-DG(18:0/16:1(9Z)); Coenzyme A; Cytidine monophosphate; Cytidine triphosphate; Dihydroxyacetone phosphate; Glycerol 3-phosphate; Hydrogen Ion; LysoPA(16:0/0:0); NAD; NADH; PA(16:0/18:4(6Z,9Z,12Z,15Z)); PG(16:0/16:0); Phosphate; Pyrophosphate; Stearidonoyl-CoA; Water

References
PMID 3027100, PMID 3755721, PMID 3015943, PMID 1721057, PMID 16682971, PMID 16141072